Histidine metabolism in Streptococcus sp. HSISS3
Subsystem of 1316412.3 (emmamglass/PATHGENN), a genome-scale metabolic model of Streptococcus sp. HSISS3. It holds 4 reactions and 4 genes.
The model file names no subsystems; reactions are grouped by the subsystem or pathway that their identifiers have in BiGG, VMH, KEGG or MetaCyc, so a group may be only a fragment of its pathway.
Identifiers like stj:SALIVA_0837 are KEGG genes, often of other species, which seem to stand in for this genome's matching genes.

- L-histidinol-phosphate + H2O → L-Histidinol + Phosphate in the cytosol. HISTIDPHOS-RXN (EC 3.1.3.15), encoded by stj:SALIVA_0837.
- phosphoribulosylformimino-AICAR-phosphate + L-Glutamine → D-erythro-imidazol-glycerol-phosphate + L-Glutamate + H+ + AICAR in the cytosol. GLUTAMIDOTRANS-RXN (EC 2.4.2.-, 4.1.3.-, 4.3.2.10), encoded by rsy:RSUY_05230.
- Phosphoribosyl-ATP + H2O → PPi + 2 H+ + Phosphoribosyl-AMP in the cytosol. Phosphoribosyl-Atp Pyrophosphatase (EC 3.6.1.31), encoded by stf:Ssal_01315.
- Phosphoribosyl-AMP + H2O ⇌ phosphoribosylformiminoaicar-phosphate in the cytosol. 1-(5-phospho-D-ribosyl)-AMP 1,6-hydrolase (EC 3.5.4.19), encoded by strs:SSAL8618_04505.

Genes: stj:SALIVA_0837, rsy:RSUY_05230, strs:SSAL8618_04505, stf:Ssal_01315